# Cardiolipin Biosynthesis CL(13:0/a-13:0/15:0/18:0) (SMP0270428)

Organism: Mus musculus
Category: Metabolite Pathway / Metabolic

## Summary
Cardiolipin (CL) is an important component of the inner mitochondrial membrane where it constitutes about 20% of the total lipid composition. It is essential for the optimal function of numerous enzymes that are involved in mitochondrial energy metabolism (Wikipedia). Cardiolipin biosynthesis occurs mainly in the mitochondria, but there also exists an alternative synthesis route for CDP-diacylglycerol that takes place in the endoplasmic reticulum. This second route may supplement this pathway. All membrane-localized enzymes are coloured dark green in the image. First, dihydroxyacetone phosphate (or glycerone phosphate) from glycolysis is used by the cytosolic enzyme glycerol-3-phosphate dehydrogenase [NAD(+)] to synthesize sn-glycerol 3-phosphate. Second, the mitochondrial outer membrane enzyme glycerol-3-phosphate acyltransferase esterifies an acyl-group to the sn-1 position of sn-glycerol 3-phosphate to form 1-acyl-sn-glycerol 3-phosphate (lysophosphatidic acid or LPA). Third, the enzyme 1-acyl-sn-glycerol-3-phosphate acyltransferase converts LPA into phosphatidic acid (PA or 1,2-diacyl-sn-glycerol 3-phosphate) by esterifying an acyl-group to the sn-2 position of the glycerol backbone. PA is then transferred to the inner mitochondrial membrane to continue cardiolipin synthesis. Fourth, magnesium-dependent phosphatidate cytidylyltransferase catalyzes the conversion of PA into CDP-diacylglycerol. Fifth, CDP-diacylglycerol--glycerol-3-phosphate 3-phosphatidyltransferase synthesizes phosphatidylglycerophosphate (PGP). Sixth, phosphatidylglycerophosphatase and protein-tyrosine phosphatase dephosphorylates PGP to form phosphatidylglycerol (PG). Last, cardiolipin synthase catalyzes the synthesis of cardiolipin by transferring a phosphatidyl group from a second CDP-diacylglycerol to PG. It requires a divalent metal cation cofactor.

## References
PMID 3027100, PMID 3755721, PMID 3015943, PMID 1721057, PMID 16682971, PMID 16141072